A KEGG organism pathway
Organism: Staphylococcus aureus subsp. aureus MRSA252 (MRSA) (Prokaryotes > Bacteria > Bacilli > Staphylococcus)
Projected from a reference pathway through KEGG orthologs, so not all of it need apply to this organism.

[Genes]
  SAR2170: D-alanine--D-alanine ligase [K01921; EC 6.3.2.4]
  dal (SAR1411): putative alanine racemase [K01775; EC 5.1.1.1]
  alr (SAR2158): alanine racemase [K01775; EC 5.1.1.1]
  SAR2169: putative UDP-N-acetylmuramoylalanyl-D-glutamyl-2,6-diaminopimelate--D-alanyl-D-alanyl ligase [K01929; EC 6.3.2.10]
  mraY (SAR1158): phospho-N-acetylmuramoyl-pentapeptide-transfera se [K01000; EC 2.7.8.13]
  murG (SAR1430): putative UDP-N-acetylglucosamine-N-acetylmuramyl-(pentapeptide)pyr ophosphoryl-undecaprenol N-acetylglucosamine transferase [K02563; EC 2.4.1.227]

This pathway is Vancomycin resistance - Staphylococcus aureus subsp. aureus MRSA252 (MRSA).
KEGG pathway sar01502
Class: Human Diseases > Drug resistance: antimicrobial

Vancomycin (VCM) is a glycopeptide antibiotic agent that inhibits the synthesis of peptidolgycan in the production of bacterial cell walls. It is active in most Gram-positive bacteria and acts by binding to the D-Ala-D-Ala C-terminus of pentapeptide, thus blocking the addition of subunits to the peptidoglycan backbone. The resistance to VCM was first described among enterococci in the late 1980s in Europe. Subsequently, vancomycin-resistant enteococci (VRE) have been observed in many countries. The genes encoding resistance are carried on plasmids that can tranfer themselves from cell to cell and on tranponsons that can jump from plamids to the chromosome. Up to now, at least six resistance operon types are characterized, namely VanA, VanB, VanC, VanD, VanE and VanG. The VanA and VanB operons are detected on plasmids or in the chromosome, whereas the rest are found in the chromosome. In addition, Streptomyces, which is non-pathogenic, non-glycopeptide-producing actinomycete, also shows high-level resistance to VCM. In Streptomyces, novel genes (vanK and vanJ) are characterized with no counterparts found in the resistance clusters of pathogenic bacteria. The expression of vancomycin resistance pathway is induced by the VanS-VanR two component system, and D-Ala-D-Lac or D-Ala-D-Ser dipsipeptides are formed in place of D-Ala-D-Ala dipeptide. Thus, VCM cannot bind to pentadepsipeptide[D-Lac] or pentadepsipeptide[D-Ser]. The D-Ala-D-Lac variation shows high levels of resistance to VCM, especially in VanA type, wheras the D-Ala-D-Ser variation shows low levels of resistance. The modified pepidoglycan can interact with cross-linking enzymes (PBPs), thus cell wall is successfully formed.

[Related pathways]
  Peptidoglycan biosynthesis
